A KEGG organism pathway
Organism: Anabaena sp. 90 (Prokaryotes > Bacteria > Cyanobacteriota > Anabaena)
The steps and any description are KEGG's general ones. This genome's genes are matched to them by orthology.
Only part of this genome's gene assignments is listed here. (part 1 of 2)

Reaction sequence 1 (genes listed for only part of it)
Step 1: L-Glutamate => L-Glutamyl-tRNA(Glu). tRNA(Glu) + L-Glutamate + ATP <=> L-Glutamyl-tRNA(Glu) + Diphosphate + AMP (R05578, EC 6.1.1.17). Catalysed by glutamyl-tRNA synthetase: gltX (ANA_C10472).
Step 2: L-Glutamyl-tRNA(Glu) => (S)-4-Amino-5-oxopentanoate. L-Glutamyl-tRNA(Glu) + NADPH + H+ <=> (S)-4-Amino-5-oxopentanoate + tRNA(Glu) + NADP+ (R04109, EC 1.2.1.70). Catalysed by glutamyl-tRNA reductase: hemA (ANA_C12785).
Step 3: (S)-4-Amino-5-oxopentanoate => 5-Aminolevulinate. 5-Aminolevulinate <=> (S)-4-Amino-5-oxopentanoate (R02272, EC 5.4.3.8). Catalysed by glutamate-1-semialdehyde 2,1-aminomutase: hemL (ANA_C20047).
Step 4: 5-Aminolevulinate => Porphobilinogen. 2 5-Aminolevulinate <=> Porphobilinogen + 2 H2O (R00036, EC 4.2.1.24). Catalysed by porphobilinogen synthase: hemB (ANA_C10691), hemB (ANA_C11406).
Step 5: Porphobilinogen => Hydroxymethylbilane. 4 Porphobilinogen + H2O <=> Hydroxymethylbilane + 4 Ammonia (R00084, EC 2.5.1.61). Catalysed by hydroxymethylbilane synthase: hemC (ANA_C10973).
Step 6: Hydroxymethylbilane => Uroporphyrinogen III. Hydroxymethylbilane <=> Uroporphyrinogen III + H2O (R03165, EC 4.2.1.75). Catalysed by uroporphyrinogen-III synthase: hemD (ANA_C11722).
Step 7: Uroporphyrinogen III => Coproporphyrinogen III. Uroporphyrinogen III <=> Coproporphyrinogen III + 4 CO2 (R03197, EC 4.1.1.37). Catalysed by uroporphyrinogen decarboxylase: hemE (ANA_C20566).
Step 8: Coproporphyrinogen III => Protoporphyrinogen IX. Coproporphyrinogen III + Oxygen <=> Protoporphyrinogen IX + 2 CO2 + 2 H2O (R03220, EC 1.3.3.3). Catalysed by coproporphyrinogen III oxidase: hemF (ANA_C11414). Alternatively: Coproporphyrinogen III + 2 S-Adenosyl-L-methionine <=> Protoporphyrinogen IX + 2 CO2 + 2 L-Methionine + 2 5'-Deoxyadenosine (R06895, EC 1.3.98.3). Catalysed by oxygen-independent coproporphyrinogen III oxidase: hemN (ANA_C11199).
Step 9: Protoporphyrinogen IX => Protoporphyrin. Reaction R03222 or R09489 or R12605.
Step 10: Protoporphyrin => Heme. Protoporphyrin + Fe2+ <=> Heme + 2 H+ (R00310, EC 4.98.1.1). Catalysed by protoporphyrin/coproporphyrin ferrochelatase: hemH (ANA_C13362), hemH (ANA_C20519).

Reaction sequence 2 (genes listed for only part of it)
Step 1: Chorismate <=> Isochorismate (R01717, EC 5.4.4.2). Catalysed by menaquinone-specific isochorismate synthase: menF (ANA_C12892).
Step 2: Isochorismate => 2-Succinyl-5-enolpyruvyl-6-hydroxy-3-cyclohexene-1-carboxylate. Isochorismate + 2-Oxoglutarate <=> 2-Succinyl-5-enolpyruvyl-6-hydroxy-3-cyclohexene-1-carboxylate + CO2 (R08165, EC 2.2.1.9). Catalysed by 2-succinyl-5-enolpyruvyl-6-hydroxy-3-cyclohexene-1-carboxylate synthase: menD (ANA_C13337).
Step 3: 2-Succinyl-5-enolpyruvyl-6-hydroxy-3-cyclohexene-1-carboxylate => (1R,6R)-6-Hydroxy-2-succinylcyclohexa-2,4-diene-1-carboxylate. 2-Succinyl-5-enolpyruvyl-6-hydroxy-3-cyclohexene-1-carboxylate <=> (1R,6R)-6-Hydroxy-2-succinylcyclohexa-2,4-diene-1-carboxylate + Pyruvate (R08166, EC 4.2.99.20). Catalysed by 2-succinyl-6-hydroxy-2,4-cyclohexadiene-1-carboxylate synthase: ANA_C11508.
Step 4: (1R,6R)-6-Hydroxy-2-succinylcyclohexa-2,4-diene-1-carboxylate => 2-Succinylbenzoate. 2-Succinylbenzoate + H2O <=> (1R,6R)-6-Hydroxy-2-succinylcyclohexa-2,4-diene-1-carboxylate (R04031, EC 4.2.1.113). Catalysed by o-succinylbenzoate synthase: menC (ANA_C12890).
Step 5: 2-Succinylbenzoate => 2-Succinylbenzoyl-CoA. ATP + 2-Succinylbenzoate + CoA <=> AMP + Diphosphate + 2-Succinylbenzoyl-CoA (R04030, EC 6.2.1.26). Catalysed by o-succinylbenzoate---CoA ligase: menE (ANA_C12889).
Step 6: 2-Succinylbenzoyl-CoA => 1,4-Dihydroxy-2-naphthoyl-CoA. 2-Succinylbenzoyl-CoA <=> 1,4-Dihydroxy-2-naphthoyl-CoA + H2O (R07263, EC 4.1.3.36). Catalysed by naphthoate synthase: menB (ANA_C13804).
Step 7: 1,4-Dihydroxy-2-naphthoyl-CoA => 1,4-Dihydroxy-2-naphthoate. 1,4-Dihydroxy-2-naphthoyl-CoA + H2O <=> 1,4-Dihydroxy-2-naphthoate + CoA (R07262, EC 3.1.2.28). Catalysed by 1,4-dihydroxy-2-naphthoyl-CoA hydrolase: ANA_C12888.
Step 8: 1,4-Dihydroxy-2-naphthoate => 2-Carboxy-1,4-naphthoquinone. Reaction R12254.
Step 9: 2-Carboxy-1,4-naphthoquinone + Phytyl diphosphate => 2-Phytyl-1,4-naphthoquinone. Phytyl diphosphate + 2-Carboxy-1,4-naphthoquinone <=> 2-Phytyl-1,4-naphthoquinone + Diphosphate + CO2 (R12255, EC 2.5.1.130). Catalysed by 2-carboxy-1,4-naphthoquinone phytyltransferase: menA (ANA_C12891).
Step 10: 2-Phytyl-1,4-naphthoquinone => Demethylphylloquinol. 2-Phytyl-1,4-naphthoquinone + NADPH + H+ <=> Demethylphylloquinol + NADP+ (R11061, EC 1.6.5.12). Catalysed by demethylphylloquinone reductase: ndh (ANA_C11689).
Step 11: Demethylphylloquinol => Phylloquinol. Demethylphylloquinol + S-Adenosyl-L-methionine <=> Phylloquinol + S-Adenosyl-L-homocysteine (R04994, EC 2.1.1.329). Catalysed by demethylphylloquinol methyltransferase: ANA_C12287.

Reaction sequence 3
Step 1: Phytyl diphosphate + Homogentisate => 2-Methyl-6-phytylquinol. Phytyl diphosphate + Homogentisate <=> 2-Methyl-6-phytylquinol + Diphosphate + CO2 (R07500, EC 2.5.1.115). Catalysed by homogentisate phytyltransferase / homogentisate geranylgeranyltransferase: ubiA (ANA_C20682).
Step 2: 2-Methyl-6-phytylquinol => 2,3-Dimethyl-5-phytylquinol. 2-Methyl-6-phytylquinol + S-Adenosyl-L-methionine <=> 2,3-Dimethyl-5-phytylquinol + S-Adenosyl-L-homocysteine (R07501, EC 2.1.1.295). Catalysed by MPBQ/MSBQ methyltransferase: adpE (ANA_C11801).
Step 3: 2,3-Dimethyl-5-phytylquinol <=> gamma-Tocopherol (R07502, EC 5.5.1.24). Catalysed by tocopherol cyclase: ANA_C10369.
Step 4: gamma-Tocopherol => alpha-Tocopherol. S-Adenosyl-L-methionine + gamma-Tocopherol <=> S-Adenosyl-L-homocysteine + alpha-Tocopherol (R07236, EC 2.1.1.95). Catalysed by tocopherol O-methyltransferase: ANA_C20681.
Step 5: From the product of step 1: 2-Methyl-6-phytylquinol <=> delta-Tocopherol (R07503, EC 5.5.1.24). Catalysed by tocopherol cyclase: ANA_C10369.
Step 6: delta-Tocopherol => beta-Tocopherol. delta-Tocopherol + S-Adenosyl-L-methionine <=> beta-Tocopherol + S-Adenosyl-L-homocysteine (R07504, EC 2.1.1.95). Catalysed by tocopherol O-methyltransferase: ANA_C20681.
Step 7: From the substrate of step 1: Geranylgeranyl diphosphate + Homogentisate => 6-Geranylgeranyl-2-methylbenzene-1,4-diol. Geranylgeranyl diphosphate + Homogentisate <=> Diphosphate + 6-Geranylgeranyl-2-methylbenzene-1,4-diol + CO2 (R10708, EC 2.5.1.116). Catalysed by homogentisate phytyltransferase / homogentisate geranylgeranyltransferase: ubiA.
Step 8: 6-Geranylgeranyl-2-methylbenzene-1,4-diol => 6-Geranylgeranyl-2,3-dimethylbenzene-1,4-diol. S-Adenosyl-L-methionine + 6-Geranylgeranyl-2-methylbenzene-1,4-diol <=> S-Adenosyl-L-homocysteine + 6-Geranylgeranyl-2,3-dimethylbenzene-1,4-diol (R10710, EC 2.1.1.295). Catalysed by MPBQ/MSBQ methyltransferase: adpE.
Step 9: 6-Geranylgeranyl-2,3-dimethylbenzene-1,4-diol => gamma-Tocotrienol. gamma-Tocotrienol <=> 6-Geranylgeranyl-2,3-dimethylbenzene-1,4-diol (R10624, EC 5.5.1.24). Catalysed by tocopherol cyclase: ANA_C10369.
Step 10: gamma-Tocotrienol => alpha-Tocotrienol. S-Adenosyl-L-methionine + gamma-Tocotrienol <=> S-Adenosyl-L-homocysteine + alpha-Tocotrienol (R10491, EC 2.1.1.95). Catalysed by tocopherol O-methyltransferase: ANA_C20681.
Step 11: From the product of step 7: 6-Geranylgeranyl-2-methylbenzene-1,4-diol => delta-Tocotrienol. delta-Tocotrienol <=> 6-Geranylgeranyl-2-methylbenzene-1,4-diol (R10623, EC 5.5.1.24). Catalysed by tocopherol cyclase: ANA_C10369.
Step 12: delta-Tocotrienol => beta-Tocotrienol. S-Adenosyl-L-methionine + delta-Tocotrienol <=> S-Adenosyl-L-homocysteine + beta-Tocotrienol (R10492, EC 2.1.1.95). Catalysed by tocopherol O-methyltransferase: ANA_C20681.

Reaction sequence 4
Step 1: UMP <=> UDP. ATP + UMP <=> ADP + UDP (R00158, EC 2.7.4.22). Catalysed by uridylate kinase: pyrH (ANA_C13572).
Step 2: UDP <=> UTP. ATP + UDP <=> ADP + UTP (R00156, EC 2.7.4.6). Catalysed by nucleoside-diphosphate kinase: ANA_C12230.
Step 3: UTP => CTP. ATP + UTP + Ammonia <=> ADP + Orthophosphate + CTP (R00571, EC 6.3.4.2). Catalysed by CTP synthase: pyrG (ANA_C12185). Alternatively: ATP + UTP + L-Glutamine + H2O <=> ADP + Orthophosphate + CTP + L-Glutamate (R00573, EC 6.3.4.2). Catalysed by CTP synthase: pyrG.
Step 4: CTP <=> CDP. ATP + CDP <=> ADP + CTP (R00570, EC 2.7.4.6). Catalysed by nucleoside-diphosphate kinase: ANA_C12230.

Reaction sequence 5
Step 1: L-Aspartate => Iminoaspartate. L-Aspartate + Oxygen <=> Iminoaspartate + Hydrogen peroxide (R00481, EC 1.4.3.16). Catalysed by L-aspartate oxidase: nadB (ANA_C13322).
Step 2: Iminoaspartate => Quinolinate. Quinolinate + 2 H2O + Orthophosphate <=> Iminoaspartate + Glycerone phosphate (R04292, EC 2.5.1.72). Catalysed by quinolinate synthase: nadA (ANA_C20647).
Step 3: Quinolinate => Nicotinate D-ribonucleotide. Nicotinate D-ribonucleotide + Diphosphate + CO2 <=> Quinolinate + 5-Phospho-alpha-D-ribose 1-diphosphate (R03348, EC 2.4.2.19). Catalysed by nicotinate-nucleotide pyrophosphorylase (carboxylating): nadC (ANA_C13792).
Step 4: Nicotinate D-ribonucleotide => Deamino-NAD+. ATP + Nicotinate D-ribonucleotide <=> Diphosphate + Deamino-NAD+ (R03005, EC 2.7.7.18). Catalysed by nicotinate-nucleotide adenylyltransferase: nadD (ANA_C10557).
Step 5: Deamino-NAD+ => NAD+. ATP + Deamino-NAD+ + L-Glutamine + H2O <=> AMP + Diphosphate + NAD+ + L-Glutamate (R00257, EC 6.3.5.1). Catalysed by NAD+ synthase (glutamine-hydrolysing): ANA_C10555.

Reaction sequence 6
Step 1: Pantothenate => D-4'-Phosphopantothenate. ATP + Pantothenate <=> ADP + D-4'-Phosphopantothenate (R03018, EC 2.7.1.33). Catalysed by type III pantothenate kinase: ANA_C20466.
Step 2: D-4'-Phosphopantothenate => (R)-4'-Phosphopantothenoyl-L-cysteine. CTP + D-4'-Phosphopantothenate + L-Cysteine <=> CMP + Diphosphate + (R)-4'-Phosphopantothenoyl-L-cysteine (R04231, EC 6.3.2.5). Catalysed by phosphopantothenoylcysteine decarboxylase / phosphopantothenate---cysteine ligase: ANA_C10588.
Step 3: (R)-4'-Phosphopantothenoyl-L-cysteine => Pantetheine 4'-phosphate. (R)-4'-Phosphopantothenoyl-L-cysteine <=> Pantetheine 4'-phosphate + CO2 (R03269, EC 4.1.1.36). Catalysed by phosphopantothenoylcysteine decarboxylase / phosphopantothenate---cysteine ligase: ANA_C10588.
Step 4: Pantetheine 4'-phosphate => Dephospho-CoA. ATP + Pantetheine 4'-phosphate <=> Diphosphate + Dephospho-CoA (R03035, EC 2.7.7.3). Catalysed by pantetheine-phosphate adenylyltransferase: coaD (ANA_C10995).
Step 5: Dephospho-CoA => CoA. ATP + Dephospho-CoA <=> ADP + CoA (R00130, EC 2.7.1.24). Catalysed by dephospho-CoA kinase: coaE (ANA_C11721).

Reaction sequence 7
Step 1: GTP => (8S)-3',8-Cyclo-7,8-dihydroguanosine 5'-triphosphate. GTP + S-Adenosyl-L-methionine + Reduced acceptor <=> (8S)-3',8-Cyclo-7,8-dihydroguanosine 5'-triphosphate + 5'-Deoxyadenosine + L-Methionine + Acceptor (R09394, EC 4.1.99.22). Catalysed by GTP 3',8-cyclase: moaA (ANA_C10286).
Step 2: (8S)-3',8-Cyclo-7,8-dihydroguanosine 5'-triphosphate => Precursor Z. (8S)-3',8-Cyclo-7,8-dihydroguanosine 5'-triphosphate + H2O <=> Precursor Z + Diphosphate (R11372, EC 4.6.1.17). Catalysed by cyclic pyranopterin monophosphate synthase: moaC (ANA_C13392).
Step 3: Precursor Z => Molybdopterin. Precursor Z + 2 Thiocarboxy-[sulfur-carrier protein] <=> Molybdopterin + 2 Sulfur-carrier protein (R09395, EC 2.8.1.12). Catalysed by molybdopterin synthase catalytic subunit: moaE (ANA_C11819).
Step 4: Molybdopterin => Adenylated molybdopterin. ATP + Molybdopterin <=> Diphosphate + Adenylated molybdopterin (R09726, EC 2.7.7.75). Catalysed by molybdopterin adenylyltransferase: moaB (ANA_C13294).
Step 5: Adenylated molybdopterin => Molybdoenzyme molybdenum cofactor. Adenylated molybdopterin + Molybdate <=> Molybdoenzyme molybdenum cofactor + AMP + H2O (R09735, EC 2.10.1.1). Catalysed by molybdopterin molybdotransferase: moeA (ANA_C11609).

Reaction sequence 8
Step 1: Pimeloyl-[acyl-carrier protein] => 8-Amino-7-oxononanoate. Pimeloyl-[acyl-carrier protein] + L-Alanine <=> 8-Amino-7-oxononanoate + Acyl-carrier protein + CO2 (R10124, EC 2.3.1.47). Catalysed by 8-amino-7-oxononanoate synthase: bioF (ANA_C12943).
Step 2: New starting compound: Pimeloyl-CoA => 8-Amino-7-oxononanoate. Pimeloyl-CoA + L-Alanine <=> 8-Amino-7-oxononanoate + CoA + CO2 (R03210, EC 2.3.1.47). Catalysed by 8-amino-7-oxononanoate synthase: bioF.
Step 3: 8-Amino-7-oxononanoate => 8-Amino-7-(carboxyamino)nonanoate. 8-Amino-7-oxononanoate + Protein lysine + CO2 <=> 8-Amino-7-(carboxyamino)nonanoate + [Protein]-(S)-2-amino-6-oxohexanoate (R12935, EC 2.6.1.121). Catalysed by 8-amino-7-oxononanoate carboxylating dehydrogenase: ANA_C13203.
Step 4: 8-Amino-7-(carboxyamino)nonanoate => Dethiobiotin. 8-Amino-7-(carboxyamino)nonanoate + ATP <=> Dethiobiotin + ADP + Orthophosphate (R12934, EC 6.3.3.3). Catalysed by dethiobiotin synthetase: bioD (ANA_C12597).
Step 5: Dethiobiotin => Biotin. Dethiobiotin + Sulfur donor + 2 S-Adenosyl-L-methionine + 2 e- + 2 H+ <=> Biotin + 2 L-Methionine + 2 5'-Deoxyadenosine (R01078, EC 2.8.1.6). Catalysed by biotin synthase: bioB (ANA_C13733).

Reaction sequence 9
Step 1: IMP => N6-(1,2-Dicarboxyethyl)-AMP. GTP + IMP + L-Aspartate <=> GDP + Orthophosphate + N6-(1,2-Dicarboxyethyl)-AMP (R01135, EC 6.3.4.4). Catalysed by adenylosuccinate synthase: purA (ANA_C20403).
Step 2: N6-(1,2-Dicarboxyethyl)-AMP => AMP. N6-(1,2-Dicarboxyethyl)-AMP <=> Fumarate + AMP (R01083, EC 4.3.2.2). Catalysed by adenylosuccinate lyase: purB (ANA_C13365).
Step 3: AMP => ADP. ATP + AMP <=> 2 ADP (R00127, EC 2.7.4.3). Catalysed by adenylate kinase: ANA_C11251, ANA_C11485.
Step 4: ADP => ATP. ATP + NDP <=> ADP + Nucleoside triphosphate (R00331, EC 2.7.4.6). Catalysed by nucleoside-diphosphate kinase: ANA_C12230.

Reaction sequence 10
Step 1: Octanoyl-[acp] => [Lipoyl-carrier protein E2]-N6-octanoyl-L-lysine. Octanoyl-[acp] + Lipoyl-carrier protein E2 <=> [Lipoyl-carrier protein E2]-N6-octanoyl-L-lysine + Acyl-carrier protein (R12427, EC 2.3.1.181). Catalysed by lipoyl(octanoyl) transferase: lipB (ANA_C12658).
Step 2: [Lipoyl-carrier protein E2]-N6-octanoyl-L-lysine => Enzyme N6-(dihydrolipoyl)lysine. [Lipoyl-carrier protein E2]-N6-octanoyl-L-lysine + [Fe-S] cluster scaffold protein carrying a [4Fe-4S]2+ cluster + 2 S-Adenosyl-L-methionine + 2 Reduced [2Fe-2S] ferredoxin + 8 H+ <=> Enzyme N6-(dihydrolipoyl)lysine + [Fe-S] cluster scaffold protein + 2 Hydrogen sulfide + 4 Fe2+ + 2 L-Methionine + 2 5'-Deoxyadenosine + 2 Oxidized [2Fe-2S] ferredoxin (R12423, EC 2.8.1.8). Catalysed by lipoyl synthase: lipA (ANA_C12373), lipA (ANA_C13643).
Step 3: From the substrate of step 1: Octanoyl-[acp] => [Glycine cleavage system H]-N6-octanoyl-L-lysine. Octanoyl-[acp] + Glycine cleavage system H <=> [Glycine cleavage system H]-N6-octanoyl-L-lysine + Acyl-carrier protein (R12428, EC 2.3.1.181). Catalysed by lipoyl(octanoyl) transferase: lipB.
Step 4: [Glycine cleavage system H]-N6-octanoyl-L-lysine => Dihydrolipoylprotein. [Glycine cleavage system H]-N6-octanoyl-L-lysine + [Fe-S] cluster scaffold protein carrying a [4Fe-4S]2+ cluster + 2 S-Adenosyl-L-methionine + 2 Reduced [2Fe-2S] ferredoxin + 8 H+ <=> Dihydrolipoylprotein + [Fe-S] cluster scaffold protein + 2 Hydrogen sulfide + 4 Fe2+ + 2 L-Methionine + 2 5'-Deoxyadenosine + 2 Oxidized [2Fe-2S] ferredoxin (R12424, EC 2.8.1.8). Catalysed by lipoyl synthase: lipA.

Reaction sequence 11 (genes listed for only part of it)
Step 1: Uroporphyrinogen III => Precorrin 2. 2 S-Adenosyl-L-methionine + Uroporphyrinogen III <=> 2 S-Adenosyl-L-homocysteine + Precorrin 2 (R03194, EC 2.1.1.107). Catalysed by uroporphyrin-III C-methyltransferase: cysG (ANA_C11052), ANA_C11723.
Step 2: Precorrin 2 => Sirohydrochlorin. Reaction R03947.
Step 3: Sirohydrochlorin => Cobalt-sirohydrochlorin. Sirohydrochlorin + Cobalt ion <=> Cobalt-sirohydrochlorin + 2 H+ (R05807, EC 4.99.1.3). Catalysed by sirohydrochlorin cobaltochelatase: ANA_C11051.
Step 4: Cobalt-sirohydrochlorin => Cobalt-factor III. Cobalt-sirohydrochlorin + S-Adenosyl-L-methionine <=> Cobalt-factor III + S-Adenosyl-L-homocysteine (R05808, EC 2.1.1.151). Catalysed by precorrin-2/cobalt-factor-2 C20-methyltransferase: cobI (ANA_C20543).
Step 5: Cobalt-factor III => Cobalt-precorrin 4. S-Adenosyl-L-methionine + Cobalt-factor III + Reduced acceptor <=> S-Adenosyl-L-homocysteine + Cobalt-precorrin 4 + Acceptor (R11580, EC 2.1.1.272). Catalysed by cobalt-precorrin 5A hydrolase / cobalt-factor III methyltransferase / precorrin-3B C17-methyltransferase: cobJ (ANA_C20542).
Step 6: Cobalt-precorrin 4 => Cobalt-precorrin 5A. Cobalt-precorrin 4 + S-Adenosyl-L-methionine <=> Cobalt-precorrin 5A + S-Adenosyl-L-homocysteine (R05810, EC 2.1.1.271). Catalysed by precorrin-4/cobalt-precorrin-4 C11-methyltransferase: cobM (ANA_C10992).
Step 7: Cobalt-precorrin 5A => Cobalt-precorrin 5B. Cobalt-precorrin 5A + H2O <=> Cobalt-precorrin 5B + Acetaldehyde (R07772, EC 3.7.1.12). Catalysed by cobalt-precorrin 5A hydrolase: ANA_C12766; cobalt-precorrin 5A hydrolase / cobalt-factor III methyltransferase / precorrin-3B C17-methyltransferase: cobJ.
Step 8: Cobalt-precorrin 5B => Cobalt-precorrin 6. Cobalt-precorrin 5B + S-Adenosyl-L-methionine <=> Cobalt-precorrin 6 + S-Adenosyl-L-homocysteine (R07773, EC 2.1.1.195). Catalysed by cobalt-precorrin-5B (C1)-methyltransferase: cbiD (ANA_C13683).
Step 9: Cobalt-precorrin 6 => Cobalt-dihydro-precorrin 6. Cobalt-precorrin 6 + NADH + H+ <=> Cobalt-dihydro-precorrin 6 + NAD+ (R05812, EC 1.3.1.106). Catalysed by precorrin-6A/cobalt-precorrin-6A reductase: cobK (ANA_C10960).
Step 10: Cobalt-dihydro-precorrin 6 => Cobalt-precorrin 7. Cobalt-dihydro-precorrin 6 + S-Adenosyl-L-methionine <=> Cobalt-precorrin 7 + S-Adenosyl-L-homocysteine + CO2 (R07774, EC 2.1.1.196). Catalysed by precorrin-6B C5,15-methyltransferase / cobalt-precorrin-6B C5,C15-methyltransferase: cobL (ANA_C20551); cobalt-precorrin-6B (C15)-methyltransferase: cbiT (ANA_C13716).
Step 11: Cobalt-precorrin 7 => Cobalt-precorrin 8. Cobalt-precorrin 7 + S-Adenosyl-L-methionine <=> Cobalt-precorrin 8 + S-Adenosyl-L-homocysteine (R07775, EC 2.1.1.289). Catalysed by precorrin-6B C5,15-methyltransferase / cobalt-precorrin-6B C5,C15-methyltransferase: cobL.
Step 12: Cobalt-precorrin 8 <=> Cobyrinate (R05814, EC 5.4.99.60). Catalysed by precorrin-8X/cobalt-precorrin-8 methylmutase: ANA_C11102, cobH (ANA_C20544).
Step 13: Cobyrinate => Cob(II)yrinate a,c diamide. Cobyrinate + 2 L-Glutamine + 2 ATP + 2 H2O <=> Cob(II)yrinate a,c diamide + 2 L-Glutamate + 2 ADP + 2 Orthophosphate (R05815, EC 6.3.5.11). Catalysed by cobyrinic acid a,c-diamide synthase: cobB (ANA_C12458).

Reaction sequence 12 (genes listed for only part of it)
Step 1: Uroporphyrinogen III => Precorrin 2. Reaction R03194 (cysG, ANA_C11723), as in step 1 of reaction sequence 11.
Step 2: Precorrin 2 => Precorrin 3A. S-Adenosyl-L-methionine + Precorrin 2 <=> S-Adenosyl-L-homocysteine + Precorrin 3A + H+ (R03948, EC 2.1.1.130). Catalysed by precorrin-2/cobalt-factor-2 C20-methyltransferase: cobI.
Step 3: Precorrin 3A => Precorrin 3B. Reaction R05217.
Step 4: Precorrin 3B => Precorrin 4. S-Adenosyl-L-methionine + Precorrin 3B <=> S-Adenosyl-L-homocysteine + Precorrin 4 (R05180, EC 2.1.1.131). Catalysed by cobalt-precorrin 5A hydrolase / cobalt-factor III methyltransferase / precorrin-3B C17-methyltransferase: cobJ.
Step 5: Precorrin 4 => Precorrin 5. S-Adenosyl-L-methionine + Precorrin 4 <=> S-Adenosyl-L-homocysteine + Precorrin 5 (R05181, EC 2.1.1.133). Catalysed by precorrin-4/cobalt-precorrin-4 C11-methyltransferase: cobM.
Step 6: Precorrin 5 => Precorrin 6X. Reaction R05219.
Step 7: Precorrin 6X => Precorrin 6Y. Precorrin 6Y + NADP+ <=> Precorrin 6X + NADPH + H+ (R05150, EC 1.3.1.54). Catalysed by precorrin-6A/cobalt-precorrin-6A reductase: cobK.
Step 8: Precorrin 6Y => Precorrin 8X. 2 S-Adenosyl-L-methionine + Precorrin 6Y <=> 2 S-Adenosyl-L-homocysteine + Precorrin 8X + CO2 (R05149, EC 2.1.1.132). Catalysed by precorrin-6B C5,15-methyltransferase / cobalt-precorrin-6B C5,C15-methyltransferase: cobL.
Step 9: Precorrin 8X <=> Hydrogenobyrinate (R05177, EC 5.4.99.61). Catalysed by precorrin-8X/cobalt-precorrin-8 methylmutase: ANA_C11102, cobH.
Step 10: Hydrogenobyrinate => Hydrogenobyrinate a,c diamide. Hydrogenobyrinate + 2 L-Glutamine + 2 ATP + 2 H2O <=> Hydrogenobyrinate a,c diamide + 2 Orthophosphate + 2 L-Glutamate + 2 ADP (R05224, EC 6.3.5.9). Catalysed by cobyrinic acid a,c-diamide synthase: cobB.
Step 11: Hydrogenobyrinate a,c diamide => Cob(II)yrinate a,c diamide. Hydrogenobyrinate a,c diamide + Cobalt ion + ATP + H2O <=> Cob(II)yrinate a,c diamide + Orthophosphate + ADP + H+ (R05227, EC 6.6.1.2). Catalysed by cobaltochelatase CobN: cobN (ANA_C12368).

Reaction sequence 13 (genes listed for only part of it)
Step 1: GTP => 2,5-Diamino-6-(5-phospho-D-ribosylamino)pyrimidin-4(3H)-one. GTP + 4 H2O <=> Formate + 2,5-Diamino-6-(5-phospho-D-ribosylamino)pyrimidin-4(3H)-one + 2 Orthophosphate (R00425, EC 3.5.4.25). Catalysed by 3,4-dihydroxy 2-butanone 4-phosphate synthase / GTP cyclohydrolase II: ribA (ANA_C12328).
Step 2: 2,5-Diamino-6-(5-phospho-D-ribosylamino)pyrimidin-4(3H)-one => 5-Amino-6-(5'-phosphoribosylamino)uracil. 2,5-Diamino-6-(5-phospho-D-ribosylamino)pyrimidin-4(3H)-one + H2O <=> 5-Amino-6-(5'-phosphoribosylamino)uracil + Ammonia (R03459, EC 3.5.4.26). Catalysed by diaminohydroxyphosphoribosylaminopyrimidine deaminase / 5-amino-6-(5-phosphoribosylamino)uracil reductase: ribD (ANA_C12722).
Step 3: 5-Amino-6-(5'-phosphoribosylamino)uracil => 5-Amino-6-(5'-phospho-D-ribitylamino)uracil. 5-Amino-6-(5'-phospho-D-ribitylamino)uracil + NADP+ <=> 5-Amino-6-(5'-phosphoribosylamino)uracil + NADPH + H+ (R03458, EC 1.1.1.193). Catalysed by diaminohydroxyphosphoribosylaminopyrimidine deaminase / 5-amino-6-(5-phosphoribosylamino)uracil reductase: ribD.
Step 4: 5-Amino-6-(5'-phospho-D-ribitylamino)uracil => 5-Amino-6-(1-D-ribitylamino)uracil. Reaction R07280.

The pathway described above: Biosynthesis of cofactors - Anabaena sp. 90
KEGG pathway anb01240
Class: Pathway map
